Sulfur metabolism in Riemerella anatipestifer (strain ATCC 11845 / DSM 15868 / JCM 9532 / NCTC 11014)
Subsystem of Path2Models BMID000000141249, a genome-scale metabolic model of Riemerella anatipestifer (strain ATCC 11845 / DSM 15868 / JCM 9532 / NCTC 11014). It holds 9 reactions and 6 genes.
The model assigns no subsystems; reactions are grouped by the KEGG pathway of their KEGG reaction, so a group may be only a fragment of its pathway. Arrows are two-way because the pipeline did not curate directions.

1. O3-acetyl-L-serine:hydrogen-sulfide 2-amino-2-carboxyethyltransferase (MNXR30965_i), EC 2.5.1.47, 2.5.1.49, 2.5.1.65, 4.2.99.8
   acetate + L-cysteine zwitterion <-> O-acetyl-L-serine zwitterion + hydrogen sulfide  (intracellular)
   Genes: cysK [Riean_1629]

2. acetyl-CoA:L-serine O-acetyltransferase (MNXR4808_i), EC 2.3.1.30
   CoA + O-acetyl-L-serine zwitterion <-> acetyl-CoA(4-) + L-serine  (intracellular)
   Genes: RIEAN_RS04320 [Riean_0856] or RIEAN_RS08280 [Riean_1628]

3. O4-succinyl-L-homoserine:hydrogen sulfide S-(3-amino-3-carboxypropyl)transferase (MNXR32404_i), EC 2.5.1.-, 2.5.1.48, 4.2.99.9
   O-succinyl-L-homoserinate(1-) + hydrogen sulfide <-> homocysteine zwitterion + succinate(2-)  (intracellular)
   Genes: RIEAN_RS08030 [Riean_1576]

4. hydrogen-sulfide:NADP+ oxidoreductase (MNXR32737_i), EC 1.8.1.2, 1.8.2.2
   3 H2O + 3 NADP(+) + hydrogen sulfide <-> 3 H(+) + 3 NADPH + HSO(3)(-)  (intracellular)
   Genes: RIEAN_RS08565 [Riean_1684]

5. Hydrogen-sulfide:ferredoxin oxidoreductase (MNXR56739_i), EC 1.8.7.1
   8 H(+) + 3 reduced ferredoxin + HSO(3)(-) <-> 3 oxidized ferredoxin + 3 H2O + hydrogen sulfide  (intracellular)
   Genes: RIEAN_RS08565 [Riean_1684]

6. hydrogen-sulfide:acceptor oxidoreductase (MNXR56720_i), EC 1.8.99.1
   3 H2O + hydrogen sulfide + an oxidized electron acceptor <-> 6 H(+) + AH2 + HSO(3)(-)  (intracellular)
   Genes: RIEAN_RS08565 [Riean_1684]

7. ATP:sulfate adenylyltransferase (MNXR4764_i), EC 2.7.7.4
   H(+) + ATP + sulfate <-> diphosphate(3-) + adenosine 5'-phosphosulfate  (intracellular)
   Genes: RIEAN_RS09895 [Riean_1949]

8. ADP:sulfate adenylyltransferase (MNXR4859_i), EC 2.7.7.5
   H(+) + sulfate + ADP <-> adenosine 5'-phosphosulfate + phosphate  (intracellular)
   Genes: RIEAN_RS09895 [Riean_1949]

9. Adenylylsulfate sulfohydrolase (MNXR5457_i), EC 3.6.2.1
   H2O + adenosine 5'-phosphosulfate <-> 2 H(+) + AMP + sulfate  (intracellular)
   Genes: RIEAN_RS09895 [Riean_1949]

Genes: RIEAN_RS09895, RIEAN_RS08030, cysK, RIEAN_RS04320, RIEAN_RS08280, RIEAN_RS08565